A KEGG organism pathway
Organism: Rickettsia bellii OSU 85-389 (Prokaryotes > Bacteria > Alphaproteobacteria > Rickettsia)
Genes are placed on KEGG's reference pathway by orthology. The organism may not use every step.

Reaction sequence 1:
1) Pyruvate + Thiamin diphosphate => 2-(alpha-Hydroxyethyl)thiamine diphosphate. Pyruvate + Thiamin diphosphate <=> 2-(alpha-Hydroxyethyl)thiamine diphosphate + CO2 (R00014, EC 1.2.4.1). Catalysed by pyruvate dehydrogenase E1 component subunit alpha: A1I_06505; pyruvate dehydrogenase E1 component subunit beta: A1I_06500.
2) 2-(alpha-Hydroxyethyl)thiamine diphosphate + Enzyme N6-(lipoyl)lysine <=> [Dihydrolipoyllysine-residue acetyltransferase] S-acetyldihydrolipoyllysine + Thiamin diphosphate (R03270, EC 1.2.4.1). Catalysed by pyruvate dehydrogenase E1 component subunit alpha: A1I_06505; pyruvate dehydrogenase E1 component subunit beta: A1I_06500.
3) [Dihydrolipoyllysine-residue acetyltransferase] S-acetyldihydrolipoyllysine <=> Acetyl-CoA + Enzyme N6-(dihydrolipoyl)lysine. Acetyl-CoA + Enzyme N6-(dihydrolipoyl)lysine <=> CoA + [Dihydrolipoyllysine-residue acetyltransferase] S-acetyldihydrolipoyllysine (R02569, EC 2.3.1.12). Catalysed by pyruvate dehydrogenase E2 component (dihydrolipoyllysine-residue acetyltransferase): A1I_06305.
- Alternative to steps 1-3: Pyruvate => Acetyl-CoA. Pyruvate + CoA + NAD+ <=> Acetyl-CoA + CO2 + NADH + H+ (R00209, EC 1.2.1.104). Catalysed by pyruvate dehydrogenase E1 component subunit alpha: A1I_06505; pyruvate dehydrogenase E1 component subunit beta: A1I_06500; dihydrolipoyl dehydrogenase: A1I_03305, A1I_07480; pyruvate dehydrogenase E2 component (dihydrolipoyllysine-residue acetyltransferase): A1I_06305.
4) Enzyme N6-(dihydrolipoyl)lysine <=> Enzyme N6-(lipoyl)lysine. Enzyme N6-(dihydrolipoyl)lysine + NAD+ <=> Enzyme N6-(lipoyl)lysine + NADH + H+ (R07618, EC 1.8.1.4). Catalysed by dihydrolipoyl dehydrogenase: A1I_03305, A1I_07480.

Further reactions:
- Pyruvate <=> Phosphoenolpyruvate. ATP + Pyruvate + Orthophosphate <=> AMP + Phosphoenolpyruvate + Diphosphate (R00206, EC 2.7.9.1). Catalysed by pyruvate, orthophosphate dikinase: A1I_01250.

This pathway is Glycolysis / Gluconeogenesis - Rickettsia bellii OSU 85-389.
KEGG pathway rbo00010
Class: Metabolism > Carbohydrate metabolism

Modules complete in this genome:
- Pyruvate oxidation, pyruvate => acetyl-CoA (M00307)
